Cardiolipin Biosynthesis CL(8:0/14:0/i-15:0/20:0) (SMP0230398)

Organism: Homo sapiens
Category: Metabolite Pathway / Metabolic

Reactions among these elements
1. Dihydroxyacetone phosphate + NADH => Glycerol 3-phosphate + NAD; catalysed by Glycerol-3-phosphate dehydrogenase [NAD(+)], cytoplasmic (GPD1)
2. Octanoyl-CoA + Glycerol 3-phosphate => Coenzyme A + LysoPA(8:0/0:0); catalysed by Glycerol-3-phosphate acyltransferase (GPAM)
3. LysoPA(8:0/0:0) + Tetradecanoyl-CoA  => Coenzyme A + PA(8:0/14:0); catalysed by 1-Acyl-sn-glycerol-3-phosphate acyltransferase epsilon

Proteins
Glycerol-3-phosphate dehydrogenase [NAD(+)], cytoplasmic (GPD1, P21695); 1-Acyl-sn-glycerol-3-phosphate acyltransferase epsilon (AGPAT5, Q9NUQ2); Phosphatidate cytidylyltransferase 2 (CDS2, O95674); CDP-diacylglycerol--glycerol-3-phosphate 3-phosphatidyltransferase, mitochondrial (PGS1, Q32NB8); Phosphatidylglycerophosphatase and protein-tyrosine phosphatase 1 (PTPMT1, Q8WUK0); Cardiolipin synthase (CRLS1, Q9UJA2); Glycerol-3-phosphate acyltransferase

Genes in the diagram
GPAM

Metabolites
Coenzyme A; Cytidine monophosphate; Cytidine triphosphate; Dihydroxyacetone phosphate; Glycerol 3-phosphate; Hydrogen Ion; LysoPA(8:0/0:0); NAD; NADH; Octanoyl-CoA; PA(8:0/14:0); PG(16:0/16:0); Phosphate; Pyrophosphate; Tetradecanoyl-CoA ; Water

Summary
Cardiolipin (CL) is an important component of the inner mitochondrial membrane where it constitutes about 20% of the total lipid composition. It is essential for the optimal function of numerous enzymes that are involved in mitochondrial energy metabolism (Wikipedia). Cardiolipin biosynthesis occurs mainly in the mitochondria, but there also exists an alternative synthesis route for CDP-diacylglycerol that takes place in the endoplasmic reticulum. This second route may supplement this pathway. All membrane-localized enzymes are coloured dark green in the image. First, dihydroxyacetone phosphate (or glycerone phosphate) from glycolysis is used by the cytosolic enzyme glycerol-3-phosphate dehydrogenase [NAD(+)] to synthesize sn-glycerol 3-phosphate. Second, the mitochondrial outer membrane enzyme glycerol-3-phosphate acyltransferase esterifies an acyl-group to the sn-1 position of sn-glycerol 3-phosphate to form 1-acyl-sn-glycerol 3-phosphate (lysophosphatidic acid or LPA). Third, the enzyme 1-acyl-sn-glycerol-3-phosphate acyltransferase converts LPA into phosphatidic acid (PA or 1,2-diacyl-sn-glycerol 3-phosphate) by esterifying an acyl-group to the sn-2 position of the glycerol backbone. PA is then transferred to the inner mitochondrial membrane to continue cardiolipin synthesis. Fourth, magnesium-dependent phosphatidate cytidylyltransferase catalyzes the conversion of PA into CDP-diacylglycerol. Fifth, CDP-diacylglycerol--glycerol-3-phosphate 3-phosphatidyltransferase synthesizes phosphatidylglycerophosphate (PGP). Sixth, phosphatidylglycerophosphatase and protein-tyrosine phosphatase dephosphorylates PGP to form phosphatidylglycerol (PG). Last, cardiolipin synthase catalyzes the synthesis of cardiolipin by transferring a phosphatidyl group from a second CDP-diacylglycerol to PG. It requires a divalent metal cation cofactor.

References
PMID 16678169, PMID 21173190, PMID 22409430, PMID 18238778, PMID 16460752, PMID 24549054, PMID 7772607, PMID 14702039, PMID 17974005